A KEGG organism pathway
Organism: Dehalococcoides mccartyi VS (Prokaryotes > Bacteria > Chloroflexota > Dehalococcoides)
Projected from a reference pathway through KEGG orthologs, so not all of it need apply to this organism.

Reaction sequence 1
Step 1: Tetrahydrofolate <=> 5,10-Methylenetetrahydrofolate. 5,10-Methylenetetrahydrofolate + Glycine + H2O <=> Tetrahydrofolate + L-Serine (R00945, EC 2.1.2.1). Catalysed by glycine hydroxymethyltransferase: glyA (DhcVS_378).
Step 2: 5,10-Methylenetetrahydrofolate <=> 5,10-Methenyltetrahydrofolate. 5,10-Methylenetetrahydrofolate + NADP+ <=> 5,10-Methenyltetrahydrofolate + NADPH (R01220, EC 1.5.1.5). Catalysed by methylenetetrahydrofolate dehydrogenase (NADP+) / methenyltetrahydrofolate cyclohydrolase: folD (DhcVS_606).
Step 3: 5,10-Methenyltetrahydrofolate <=> 10-Formyltetrahydrofolate. 5,10-Methenyltetrahydrofolate + H2O <=> 10-Formyltetrahydrofolate + H+ (R01655, EC 3.5.4.9). Catalysed by methylenetetrahydrofolate dehydrogenase (NADP+) / methenyltetrahydrofolate cyclohydrolase: folD.
Step 4: 10-Formyltetrahydrofolate <=> Tetrahydrofolate. Tetrahydrofolate + Formate + ATP <=> ADP + Orthophosphate + 10-Formyltetrahydrofolate (R00943, EC 6.3.4.3). Catalysed by formate--tetrahydrofolate ligase: fhs (DhcVS_609).

Reaction sequence 2 (genes listed for only part of it)
Step 1: L-Methionine => S-Adenosyl-L-methionine. Orthophosphate + Diphosphate + S-Adenosyl-L-methionine <=> ATP + L-Methionine + H2O (R00177, EC 2.5.1.6). Catalysed by S-adenosylmethionine synthetase: metK (DhcVS_453).
Step 2: S-Adenosyl-L-methionine => S-Adenosyl-L-homocysteine. S-Adenosyl-L-methionine + DNA cytosine <=> S-Adenosyl-L-homocysteine + 5-Methylcytosine in DNA (R04858, EC 2.1.1.37). Catalysed by DNA (cytosine-5)-methyltransferase 1: dcm (DhcVS_257).
Step 3: S-Adenosyl-L-homocysteine => L-Homocysteine. S-Adenosyl-L-homocysteine + H2O <=> Adenosine + L-Homocysteine (R00192, EC 3.13.2.1). Catalysed by adenosylhomocysteinase: ahcY (DhcVS_454).
Step 4: L-Serine + L-Homocysteine => L-Cystathionine. Reaction R01290. No gene is listed for this step.

Further reactions
* 5,10-Methylenetetrahydrofolate <=> Dihydrofolate. dUMP + 5,10-Methylenetetrahydrofolate <=> Dihydrofolate + dTMP (R02101, EC 2.1.1.45). Catalysed by thymidylate synthase: DhcVS_723.
* 5,10-Methylenetetrahydrofolate <=> Tetrahydrofolate. 5,10-Methylenetetrahydrofolate + dUMP + NADPH + H+ <=> Tetrahydrofolate + dTMP + NADP+ (R06613, EC 2.1.1.148). Catalysed by thymidylate synthase (FAD): thyX (DhcVS_1265).
* 5,10-Methenyltetrahydrofolate => Tetrahydrofolate. 5'-Phosphoribosylglycinamide + 5,10-Methenyltetrahydrofolate + H2O <=> 5'-Phosphoribosyl-N-formylglycinamide + Tetrahydrofolate (R04326, EC 2.1.2.2). Catalysed by phosphoribosylglycinamide formyltransferase 1: DhcVS_619.
* 10-Formyltetrahydrofolate => Tetrahydrofolate. 10-Formyltetrahydrofolate + H2O <=> Formate + Tetrahydrofolate (R00944, EC 3.5.1.10). Catalysed by formyltetrahydrofolate deformylase: purU (DhcVS_1023).
* 10-Formyltetrahydrofolate <=> Tetrahydrofolate. 10-Formyltetrahydrofolate + 5'-Phosphoribosylglycinamide <=> Tetrahydrofolate + 5'-Phosphoribosyl-N-formylglycinamide (R04325, EC 2.1.2.2). Catalysed by phosphoribosylglycinamide formyltransferase 1: DhcVS_619.
* 10-Formyltetrahydrofolate <=> Tetrahydrofolate. 10-Formyltetrahydrofolate + 1-(5'-Phosphoribosyl)-5-amino-4-imidazolecarboxamide <=> Tetrahydrofolate + 1-(5'-Phosphoribosyl)-5-formamido-4-imidazolecarboxamide (R04560, EC 2.1.2.3). Catalysed by phosphoribosylaminoimidazolecarboxamide formyltransferase / IMP cyclohydrolase: purH (DhcVS_1199).

Name of this pathway: One carbon pool by folate - Dehalococcoides mccartyi VS
KEGG pathway dev00670
Class: Metabolism > Metabolism of cofactors and vitamins

Modules complete in this genome
* C1-unit interconversion, prokaryotes (M00140)
